1522315.4 (emmamglass/ProbioticsAndWomensHealth): Drug metabolism - other enzymes
Organism: Numidum massiliense
10 reactions and 13 genes.
The model file names no subsystems; reactions are grouped by the subsystem or pathway that their identifiers have in BiGG, VMH, KEGG or MetaCyc, so a group may be only a fragment of its pathway.
Gene identifiers with a prefix, such as tum:CBW65_05310, appear to be sequence matches in KEGG and can belong to other species.

1. ATP:5-fluorodeoxyuridine 5'-phosphotransferase, EC 2.7.1.21
   Floxuridine + ATP <=> 5-Fluorodeoxyuridine monophosphate + ADP + H+  (cytosol)
   Genes: tum:CBW65_05310

2. 5'-deoxy-5-fluorocytidine aminohydrolase, EC 3.5.4.5
   5'-Deoxy-5-fluorocytidine + H2O + H+ <=> Doxifluridine + NH3  (cytosol)
   Genes: dau:Daud_2046 or pll:I858_000515

3. 5-fluorouridine:phosphate alpha-D-ribosyltransferase, EC 2.4.2.3
   5-FU + Ribose 1-phosphate => 5-Fluorouridine + Phosphate  (cytosol)
   Genes: ttm:Tthe_1705

4. acetyl-CoA:acetylhydrazine N-acetyltransferase, EC 2.3.1.5
   Acetylhydrazine + Acetyl-CoA => Diacetylhydrazine + CoA  (cytosol)
   Genes: pjd:Pjdr2_3277

5. acetyl-CoA: isoniazid N-acetyltransferase, EC 2.3.1.5
   Isoniazid + Acetyl-CoA => N-Acetylisoniazid + CoA  (cytosol)
   Genes: pjd:Pjdr2_3277

6. 6-Methylthiopurine 5'-Monophosphate Ribonucleotide:Diphosphate Phospho-D-Ribosyltransferase, EC 2.4.2.8
   6-Methylmercaptopurine + PRPP <=> 6-Methylthioinosine-5'-monophosphate + PPi + H+  (cytosol)
   Genes: ntr:B0W44_00370

7. 6-Thioinosine 5'-Monophosphate:Diphosphate Phospho-D-Ribosyltransferase, EC 2.4.2.8
   Mercaptopurine + PRPP <=> 6-Thioinosine 5'-monophosphate + PPi + H+  (cytosol)
   Genes: ntr:B0W44_00370

8. 6-thioinosine 5'-monophosphate:NAD+ oxidoreductase, EC 1.1.1.205
   H2O + NAD + 6-Thioinosine 5'-monophosphate <=> 6-Thioxanthine 5'-monophosphate + NADH + H+  (cytosol)
   Genes: ncl:C5F47_08225 or tba:TERMP_02045 or atm:ANT_08520 or pab:PAB1250 or nib:GU926_15765 or kpul:GXN76_00080

9. 6-Thioxanthine 5'-Monophosphate:L-Glutamine Amido-Ligase (Amp-Forming), EC 6.3.5.2
   H2O + ATP + L-Glutamine + 6-Thioxanthine 5'-monophosphate <=> 6-Thioguanosine monophosphate + PPi + AMP + L-Glutamate + 3 H+  (cytosol)
   Genes: ntr:B0W44_01840

10. 6-Thioguanosine Monophosphate:Diphosphate Phospho-D-Ribosyltransferase, EC 2.4.2.8
   Thioguanine + PRPP <=> PPi + H+ + 6-Thioguanosine monophosphate  (cytosol)
   Genes: ntr:B0W44_00370